One subsystem of 1681.0 (lanl/friendlyNets), a genome-scale metabolic model of Bifidobacterium bifidum: 15 reactions and 16 genes.
The model file names no subsystems; reactions are grouped by the subsystem or pathway that their identifiers have in BiGG, VMH, KEGG or MetaCyc, so a group may be only a fragment of its pathway.

- Nicotinamide + H2O => Niacin + NH3 in the cytosol. Nicotinamide amidohydrolase (EC 3.5.1.19, 3.5.1.4), encoded by WP_013363393.1.
- H2O + ATP + PRPP + Niacin => ADP + Phosphate + PPi + H+ + Nicotinate ribonucleotide in the cytosol. nicotinic acid mononucleotide pyrophosphorylase (EC 2.4.2.11, 6.3.4.21), encoded by WP_013363100.1.
- Nicotinate ribonucleotide + H2O => Nicotinate D-ribonucleoside + Phosphate in the cytosol. Nicotinate D-ribonucleotide phosphohydrolase (EC 3.1.3.5), encoded by WP_053825189.1 or WP_053825092.1 or WP_013363351.1.
- H2O + Nicotinamide ribonucleotide <=> NH3 + Nicotinate ribonucleotide in the cytosol. Nicotinamide-D-ribonucleotide amidohydrolase (EC 3.5.1.42), encoded by WP_003813803.1.
- ATP + Nicotinate ribonucleotide <=> Deamido-NAD + PPi in the cytosol. ATP:nicotinamide-nucleotide adenylyltransferase (EC 2.7.7.1, 2.7.7.18), encoded by WP_253272816.1.
- ATP + NH3 + Deamido-NAD => NAD + PPi + AMP + 2 H+ in the cytosol. deamido-NAD+:ammonia ligase (AMP-forming) (EC 6.3.1.5, 6.3.5.1), encoded by WP_053825106.1.
- PPi + Nicotinate ribonucleotide <=> PRPP + Niacin in the cytosol. Nicotinate D-ribonucleotide:diphosphate phosphoribosyltransferase (EC 2.4.2.11), encoded by WP_013363100.1.
- H+ + PRPP + Quinolinate => CO2 + PPi + Nicotinate ribonucleotide in the cytosol. Nicotinate-nucleotide:pyrophosphate phosphoribosyltransferase (carboxylating) (EC 2.4.2.19), encoded by WP_053824938.1.
- H2O + NAD => AMP + 2 H+ + Nicotinamide ribonucleotide in the cytosol. NAD+ phosphohydrolase (EC 3.6.1.22, 3.6.1.9), encoded by WP_053824862.1.
- Nicotinamide ribonucleotide + H2O => N-Ribosylnicotinamide + Phosphate in the cytosol. Nicotinamide ribonucleotide phosphohydrolase (EC 3.1.3.5), encoded by WP_053825189.1 or WP_053825092.1.
- ATP + Nicotinamide ribonucleotide => NAD + PPi in the cytosol. ATP:nicotinamide-nucleotide adenylyltransferase (EC 2.7.7.1, 2.7.7.18), encoded by WP_253272816.1.
- NAD + NADPH <=> NADH + NADP in the cytosol. NADPH:NAD+ oxidoreductase (B-specific) (EC 1.6.1.1, 1.6.1.2, 1.6.1.3), encoded by WP_003816822.1 or WP_053824982.1 or WP_053824983.1.
- ATP + NAD => NADP + ADP + H+ in the cytosol. ATP:NAD+ 2'-phosphotransferase (EC 2.7.1.23), encoded by WP_003818094.1.
- O2 + L-Aspartate => H2O2 + H+ + Iminoaspartate in the cytosol. L-aspartate:oxygen oxidoreductase (EC 1.4.3.16), encoded by WP_053824937.1.
- Glycerone-phosphate + Iminoaspartate => Quinolinate + 2 H2O + Phosphate in the cytosol. glycerone phosphate:iminosuccinate alkyltransferase (cyclizing) (EC 2.5.1.72), encoded by WP_003817112.1.

Genes: WP_003817112.1, WP_053825189.1, WP_053825092.1, WP_013363351.1, WP_003813803.1, WP_053824938.1, WP_013363393.1, WP_253272816.1, WP_013363100.1, WP_053824862.1, WP_003816822.1, WP_053824982.1, WP_053824983.1, WP_003818094.1, WP_053824937.1, WP_053825106.1

Subsystem: Nicotinate and nicotinamide metabolism